A KEGG organism pathway
Organism: Clostridium gelidum (Prokaryotes > Bacteria > Clostridia > Clostridium) (part 2 of 2)
Genes are placed on KEGG's reference pathway by orthology. The organism may not use every step.

## Reaction sequence 12 (genes listed for only part of it)
(2) Adenylyl-[sulfur-carrier protein] => Thiocarboxy-[sulfur-carrier protein]. [Enzyme]-S-sulfanylcysteine + Adenylyl-[sulfur-carrier protein] + Reduced acceptor <=> AMP + Thiocarboxy-[sulfur-carrier protein] + [Enzyme]-cysteine + Acceptor (R07461, EC 2.8.1.4). Catalysed by tRNA uracil 4-sulfurtransferase: thiI (psyc5s11_37160).
(3) New starting compound: L-Tyrosine => Iminoglycine. L-Tyrosine + S-Adenosyl-L-methionine + Reduced acceptor <=> Iminoglycine + 4-Cresol + 5'-Deoxyadenosine + L-Methionine + Acceptor (R10246, EC 4.1.99.19). Catalysed by 2-iminoacetate synthase: thiH_1 (psyc5s11_15150), thiH_2 (psyc5s11_48500).
(4) 1-Deoxy-D-xylulose 5-phosphate + Iminoglycine + Thiocarboxy-[sulfur-carrier protein] => 2-[(2R,5Z)-2-Carboxy-4-methylthiazol-5(2H)-ylidene]ethyl phosphate. 1-Deoxy-D-xylulose 5-phosphate + Iminoglycine + Thiocarboxy-[sulfur-carrier protein] <=> 2-[(2R,5Z)-2-Carboxy-4-methylthiazol-5(2H)-ylidene]ethyl phosphate + Sulfur-carrier protein + 2 H2O (R10247, EC 2.8.1.10). Catalysed by thiazole synthase: thiG (psyc5s11_15140).
(5) 2-[(2R,5Z)-2-Carboxy-4-methylthiazol-5(2H)-ylidene]ethyl phosphate => 2-(2-Carboxy-4-methylthiazol-5-yl)ethyl phosphate. Reaction R09977. No gene is listed for this step.
(6) New starting compound: Aminoimidazole ribotide => 4-Amino-2-methyl-5-(phosphooxymethyl)pyrimidine. Aminoimidazole ribotide + S-Adenosyl-L-methionine <=> 4-Amino-2-methyl-5-(phosphooxymethyl)pyrimidine + 5'-Deoxyadenosine + L-Methionine + Formate + CO (R03472, EC 4.1.99.17). Catalysed by phosphomethylpyrimidine synthase: thiC (psyc5s11_09750).
(7) 4-Amino-2-methyl-5-(phosphooxymethyl)pyrimidine => 4-Amino-5-hydroxymethyl-2-methylpyrimidine diphosphate. ATP + 4-Amino-2-methyl-5-(phosphooxymethyl)pyrimidine <=> ADP + 4-Amino-5-hydroxymethyl-2-methylpyrimidine diphosphate (R04509, EC 2.7.4.7). Catalysed by hydroxymethylpyrimidine/phosphomethylpyrimidine kinase: psyc5s11_09740.
(8) 4-Amino-5-hydroxymethyl-2-methylpyrimidine diphosphate + 2-(2-Carboxy-4-methylthiazol-5-yl)ethyl phosphate => Thiamin monophosphate. 4-Amino-5-hydroxymethyl-2-methylpyrimidine diphosphate + 2-(2-Carboxy-4-methylthiazol-5-yl)ethyl phosphate <=> Thiamin monophosphate + Diphosphate + CO2 (R10712, EC 2.5.1.3). Catalysed by thiamine-phosphate pyrophosphorylase: thiE (psyc5s11_09770), psyc5s11_15160.
(9) Thiamin monophosphate => Thiamin diphosphate. Reaction R00617. No gene is listed for this step.

## Reaction sequence 13 (genes listed for only part of it)
(1) Uroporphyrinogen III => Precorrin 2. Reaction R03194 (hemD), as in step 1 of reaction sequence 9.
(2) Precorrin 2 => Precorrin 3A. S-Adenosyl-L-methionine + Precorrin 2 <=> S-Adenosyl-L-homocysteine + Precorrin 3A + H+ (R03948, EC 2.1.1.130). Catalysed by precorrin-2/cobalt-factor-2 C20-methyltransferase: cobI_cbiL.
(3) Precorrin 3A => Precorrin 3B. Reaction R05217. No gene is listed for this step.
(4) Precorrin 3B => Precorrin 4. S-Adenosyl-L-methionine + Precorrin 3B <=> S-Adenosyl-L-homocysteine + Precorrin 4 (R05180, EC 2.1.1.131). Catalysed by precorrin-3B C17-methyltransferase / cobalt-factor III methyltransferase: cbiH.
(5) Precorrin 4 => Precorrin 5. S-Adenosyl-L-methionine + Precorrin 4 <=> S-Adenosyl-L-homocysteine + Precorrin 5 (R05181, EC 2.1.1.133). Catalysed by precorrin-4/cobalt-precorrin-4 C11-methyltransferase: cbiF_cobM.
(6) Precorrin 5 => Precorrin 6X. Reaction R05219. No gene is listed for this step.
(7) Precorrin 6X => Precorrin 6Y. Precorrin 6Y + NADP+ <=> Precorrin 6X + NADPH + H+ (R05150, EC 1.3.1.54). Catalysed by precorrin-6A/cobalt-precorrin-6A reductase: cbiJ.
(8) Precorrin 6Y => Precorrin 8X. Reaction R05149. No gene is listed for this step.
(9) Precorrin 8X <=> Hydrogenobyrinate (R05177, EC 5.4.99.61). Catalysed by precorrin-8X/cobalt-precorrin-8 methylmutase: cbiC.
(10) Hydrogenobyrinate => Hydrogenobyrinate a,c diamide. Hydrogenobyrinate + 2 L-Glutamine + 2 ATP + 2 H2O <=> Hydrogenobyrinate a,c diamide + 2 Orthophosphate + 2 L-Glutamate + 2 ADP (R05224, EC 6.3.5.9). Catalysed by cobyrinic acid a,c-diamide synthase: cobB.
(11) Hydrogenobyrinate a,c diamide => Cob(II)yrinate a,c diamide. Reaction R05227. No gene is listed for this step.

## Reaction sequence 14 (genes listed for only part of it)
(1) L-Glutamate => L-Glutamyl-tRNA(Glu). tRNA(Glu) + L-Glutamate + ATP <=> L-Glutamyl-tRNA(Glu) + Diphosphate + AMP (R05578, EC 6.1.1.17). Catalysed by glutamyl-tRNA synthetase: gltX (psyc5s11_43870).
(2) L-Glutamyl-tRNA(Glu) => (S)-4-Amino-5-oxopentanoate. L-Glutamyl-tRNA(Glu) + NADPH + H+ <=> (S)-4-Amino-5-oxopentanoate + tRNA(Glu) + NADP+ (R04109, EC 1.2.1.70). Catalysed by glutamyl-tRNA reductase: hemA (psyc5s11_37500).
(3) (S)-4-Amino-5-oxopentanoate => 5-Aminolevulinate. 5-Aminolevulinate <=> (S)-4-Amino-5-oxopentanoate (R02272, EC 5.4.3.8). Catalysed by glutamate-1-semialdehyde 2,1-aminomutase: hemL (psyc5s11_37440).
(4) 5-Aminolevulinate => Porphobilinogen. 2 5-Aminolevulinate <=> Porphobilinogen + 2 H2O (R00036, EC 4.2.1.24). Catalysed by porphobilinogen synthase: hemB (psyc5s11_37450).
(5) Porphobilinogen => Hydroxymethylbilane. 4 Porphobilinogen + H2O <=> Hydroxymethylbilane + 4 Ammonia (R00084, EC 2.5.1.61). Catalysed by hydroxymethylbilane synthase: hemC (psyc5s11_37480).
(6) Hydroxymethylbilane => Uroporphyrinogen III. Hydroxymethylbilane <=> Uroporphyrinogen III + H2O (R03165, EC 4.2.1.75). Catalysed by uroporphyrinogen III methyltransferase / synthase: hemD.
(7) Uroporphyrinogen III => Coproporphyrinogen III. Reaction R03197. No gene is listed for this step.
(8) Coproporphyrinogen III => Protoporphyrinogen IX. Reaction R03220 or R06895. No gene is listed for this step.
(9) Protoporphyrinogen IX => Protoporphyrin. Reaction R03222 or R09489 or R12605. No gene is listed for this step.
(10) Protoporphyrin => Heme. Reaction R00310. No gene is listed for this step.

## Reaction sequence 15 (genes listed for only part of it)
(1) Malonyl-[acyl-carrier protein] => Malonyl-[acp] methyl ester. Reaction R09543. No gene is listed for this step.
(2) Malonyl-[acp] methyl ester => 3-Ketoglutaryl-[acp] methyl ester. Malonyl-[acp] methyl ester + Malonyl-[acyl-carrier protein] <=> 3-Ketoglutaryl-[acp] methyl ester + CO2 + Acyl-carrier protein (R10115, EC 2.3.1.179). Catalysed by 3-oxoacyl-[acyl-carrier-protein] synthase II: fabF (psyc5s11_43350).
(3) 3-Ketoglutaryl-[acp] methyl ester => 3-Hydroxyglutaryl-[acp] methyl ester. 3-Ketoglutaryl-[acp] methyl ester + NADPH + H+ <=> 3-Hydroxyglutaryl-[acp] methyl ester + NADP+ (R10116, EC 1.1.1.100). Catalysed by 3-oxoacyl-[acyl-carrier protein] reductase: fabG_1 (psyc5s11_16230), fabG_2 (psyc5s11_39780), fabG_3 (psyc5s11_43360).
(4) 3-Hydroxyglutaryl-[acp] methyl ester => Enoylglutaryl-[acp] methyl ester. 3-Hydroxyglutaryl-[acp] methyl ester <=> Enoylglutaryl-[acp] methyl ester + H2O (R10117, EC 4.2.1.59). Catalysed by 3-hydroxyacyl-[acyl-carrier-protein] dehydratase: fabZ (psyc5s11_43330).
(5) Enoylglutaryl-[acp] methyl ester => Glutaryl-[acp] methyl ester. Reaction R10118. No gene is listed for this step.
(6) Glutaryl-[acp] methyl ester => 3-Ketopimeloyl-[acp] methyl ester. Glutaryl-[acp] methyl ester + Malonyl-[acyl-carrier protein] <=> 3-Ketopimeloyl-[acp] methyl ester + CO2 + Acyl-carrier protein (R10119, EC 2.3.1.179). Catalysed by 3-oxoacyl-[acyl-carrier-protein] synthase II: fabF.
(7) 3-Ketopimeloyl-[acp] methyl ester => 3-Hydroxypimeloyl-[acp] methyl ester. 3-Ketopimeloyl-[acp] methyl ester + NADPH + H+ <=> 3-Hydroxypimeloyl-[acp] methyl ester + NADP+ (R10120, EC 1.1.1.100). Catalysed by 3-oxoacyl-[acyl-carrier protein] reductase: fabG_1, fabG_2, fabG_3.
(8) 3-Hydroxypimeloyl-[acp] methyl ester => Enoylpimeloyl-[acp] methyl ester. 3-Hydroxypimeloyl-[acp] methyl ester <=> Enoylpimeloyl-[acp] methyl ester + H2O (R10121, EC 4.2.1.59). Catalysed by 3-hydroxyacyl-[acyl-carrier-protein] dehydratase: fabZ.
(9) Enoylpimeloyl-[acp] methyl ester => Pimeloyl-[acyl-carrier protein] methyl ester. Reaction R10122. No gene is listed for this step.
(10) Pimeloyl-[acyl-carrier protein] methyl ester => Pimeloyl-[acyl-carrier protein]. Reaction R09725. No gene is listed for this step.

## Reaction sequence 16 (genes listed for only part of it)
(1) GTP => (8S)-3',8-Cyclo-7,8-dihydroguanosine 5'-triphosphate. GTP + S-Adenosyl-L-methionine + Reduced acceptor <=> (8S)-3',8-Cyclo-7,8-dihydroguanosine 5'-triphosphate + 5'-Deoxyadenosine + L-Methionine + Acceptor (R09394, EC 4.1.99.22). Catalysed by GTP 3',8-cyclase: moaA (psyc5s11_25480).
(2) (8S)-3',8-Cyclo-7,8-dihydroguanosine 5'-triphosphate => Precursor Z. (8S)-3',8-Cyclo-7,8-dihydroguanosine 5'-triphosphate + H2O <=> Precursor Z + Diphosphate (R11372, EC 4.6.1.17). Catalysed by cyclic pyranopterin monophosphate synthase: moaC (psyc5s11_25490).
(3) Precursor Z => Molybdopterin. Reaction R09395. No gene is listed for this step.
(4) Molybdopterin => Adenylated molybdopterin. ATP + Molybdopterin <=> Diphosphate + Adenylated molybdopterin (R09726, EC 2.7.7.75). Catalysed by molybdopterin adenylyltransferase: mogA (psyc5s11_25470).
(5) Adenylated molybdopterin => Molybdoenzyme molybdenum cofactor. Adenylated molybdopterin + Molybdate <=> Molybdoenzyme molybdenum cofactor + AMP + H2O (R09735, EC 2.10.1.1). Catalysed by molybdopterin molybdotransferase: moeA (psyc5s11_25150).

## Reaction sequence 17
(1) L-Glutamate => gamma-L-Glutamyl-L-cysteine. ATP + L-Glutamate + L-Cysteine <=> ADP + Orthophosphate + gamma-L-Glutamyl-L-cysteine (R00894, EC 6.3.2.2). Catalysed by glutamate---cysteine ligase: gshAB (psyc5s11_23610).
(2) gamma-L-Glutamyl-L-cysteine => Glutathione. ATP + gamma-L-Glutamyl-L-cysteine + Glycine <=> ADP + Orthophosphate + Glutathione (R00497, EC 6.3.2.3). Catalysed by glutamate---cysteine ligase / glutathione synthase: gshAB.

## Further reactions
1,4-Dihydroxy-2-naphthoate + all-trans-Polyprenyl diphosphate => Demethylmenaquinol. all-trans-Polyprenyl diphosphate + 1,4-Dihydroxy-2-naphthoate <=> Demethylmenaquinol + Diphosphate + CO2 (R10757, EC 2.5.1.74). Catalysed by 1,4-dihydroxy-2-naphthoate polyprenyltransferase: psyc5s11_23830.
Demethylmenaquinol => Menaquinol. Demethylmenaquinol + S-Adenosyl-L-methionine <=> Menaquinol + S-Adenosyl-L-homocysteine (R09736, EC 2.1.1.163). Catalysed by demethylmenaquinone methyltransferase / 2-methoxy-6-polyprenyl-1,4-benzoquinol methylase: menG (psyc5s11_23850).
2-Methoxy-6-all-trans-polyprenyl-1,4-benzoquinol => 5-Methoxy-2-methyl-3-(all-trans-polyprenyl)benzene-1,4-diol. S-Adenosyl-L-methionine + 2-Methoxy-6-all-trans-polyprenyl-1,4-benzoquinol <=> S-Adenosyl-L-homocysteine + 5-Methoxy-2-methyl-3-(all-trans-polyprenyl)benzene-1,4-diol (R09737, EC 2.1.1.201). Catalysed by demethylmenaquinone methyltransferase / 2-methoxy-6-polyprenyl-1,4-benzoquinol methylase: menG.
D-Fructose 6-phosphate => D-Mannose 6-phosphate. D-Mannose 6-phosphate <=> D-Fructose 6-phosphate (R00772, EC 5.3.1.8). Catalysed by mannose-6-phosphate isomerase: pmi (psyc5s11_44200).
D-Glucose 1-phosphate => UDP-glucose. UTP + D-Glucose 1-phosphate <=> Diphosphate + UDP-glucose (R00289, EC 2.7.7.9). Catalysed by UTP--glucose-1-phosphate uridylyltransferase: gtaB (psyc5s11_49900).
2-Oxo-3-hydroxy-4-phosphobutanoate <=> O-Phospho-4-hydroxy-L-threonine. O-Phospho-4-hydroxy-L-threonine + 2-Oxoglutarate <=> 2-Oxo-3-hydroxy-4-phosphobutanoate + L-Glutamate (R05085, EC 2.6.1.52). Catalysed by phosphoserine aminotransferase: psyc5s11_11970, psyc5s11_54380.
Thiamin monophosphate => Thiamine. Thiamin monophosphate + H2O <=> Thiamine + Orthophosphate (R02135, EC 3.1.3.1). Catalysed by alkaline phosphatase: psyc5s11_47560.
Thiamine => Thiamin diphosphate. ATP + Thiamine <=> AMP + Thiamin diphosphate (R00619, EC 2.7.6.2). Catalysed by thiamine pyrophosphokinase: psyc5s11_41440.
Dethiobiotin => Biotin. Dethiobiotin + Sulfur donor + 2 S-Adenosyl-L-methionine + 2 e- + 2 H+ <=> Biotin + 2 L-Methionine + 2 5'-Deoxyadenosine (R01078, EC 2.8.1.6). Catalysed by biotin synthase: psyc5s11_03180, bioB (psyc5s11_54400).
(2R)-O-Phospho-3-sulfolactate => (2R)-3-Sulfolactate. (2R)-O-Phospho-3-sulfolactate + H2O <=> (2R)-3-Sulfolactate + Orthophosphate (R05789, EC 3.1.3.71). Catalysed by 2-phosphosulfolactate phosphatase: comB (psyc5s11_00410).
3-Aminopropanal => beta-Alanine. 3-Aminopropanal + NAD+ + H2O <=> beta-Alanine + NADH + H+ (R00904, EC 1.2.1.3). Catalysed by aldehyde dehydrogenase (NAD+): aldH (psyc5s11_42600).
D-Ribose 5-phosphate + D-Glyceraldehyde 3-phosphate + L-Glutamine => Pyridoxal phosphate. D-Ribose 5-phosphate + D-Glyceraldehyde 3-phosphate + L-Glutamine <=> Pyridoxal phosphate + L-Glutamate + 3 H2O + Orthophosphate (R10089, EC 4.3.3.6). Catalysed by pyridoxal 5'-phosphate synthase pdxS subunit: pdxS (psyc5s11_54140); pyridoxal 5'-phosphate synthase pdxT subunit: pdxT (psyc5s11_54130).
Chorismate => 4-Amino-4-deoxychorismate. Chorismate + L-Glutamine <=> 4-Amino-4-deoxychorismate + L-Glutamate (R01716, EC 2.6.1.85). Catalysed by para-aminobenzoate synthetase component II: pabA_1 (psyc5s11_14250); para-aminobenzoate synthetase component I: psyc5s11_14260.
4-Amino-4-deoxychorismate => 4-Aminobenzoate. 4-Amino-4-deoxychorismate <=> 4-Aminobenzoate + Pyruvate (R05553, EC 4.1.3.38). Catalysed by 4-amino-4-deoxychorismate lyase: psyc5s11_14270.
Phylloquinone => Phylloquinol. Phylloquinone + NADH + H+ <=> Phylloquinol + NAD+ (R03816, EC 1.6.5.2). Catalysed by NAD(P)H dehydrogenase (quinone): psyc5s11_04720, psyc5s11_47540.
GTP => 7,8-Dihydroneopterin 3'-triphosphate. GTP + H2O <=> 7,8-Dihydroneopterin 3'-triphosphate + Formate (R00424, EC 3.5.4.16). Catalysed by GTP cyclohydrolase IA: folE.
7,8-Dihydroneopterin 3'-triphosphate => 6-Pyruvoyltetrahydropterin. 7,8-Dihydroneopterin 3'-triphosphate <=> 6-Pyruvoyltetrahydropterin + Triphosphate (R04286, EC 4.2.3.12). Catalysed by 6-pyruvoyltetrahydropterin/6-carboxytetrahydropterin synthase: psyc5s11_26520.
4-Methyl-5-(2-phosphooxyethyl)thiazole + 4-Amino-5-hydroxymethyl-2-methylpyrimidine diphosphate => Thiamin monophosphate. 4-Amino-5-hydroxymethyl-2-methylpyrimidine diphosphate + 4-Methyl-5-(2-phosphooxyethyl)thiazole <=> Diphosphate + Thiamin monophosphate (R03223, EC 2.5.1.3). Catalysed by thiamine-phosphate pyrophosphorylase: thiE, psyc5s11_15160.
Menaquinone => Menaquinol. Menaquinone + H+ + NADH <=> Menaquinol + NAD+ (R02964, EC 1.6.5.2). Catalysed by NAD(P)H dehydrogenase (quinone): psyc5s11_04720, psyc5s11_47540.
NAD+ => NADP+. ATP + NAD+ <=> ADP + NADP+ (R00104, EC 2.7.1.23). Catalysed by NAD+ kinase: nadK (psyc5s11_29400).
6-Hydroxymethyl-7,8-dihydropterin diphosphate => N-[(7,8-Dihydropterin-6-yl)methyl]-4-(beta-D-ribofuranosyl)aniline 5'-phosphate. 6-Hydroxymethyl-7,8-dihydropterin diphosphate + 4-(beta-D-Ribofuranosyl)aniline 5'-phosphate <=> N-[(7,8-Dihydropterin-6-yl)methyl]-4-(beta-D-ribofuranosyl)aniline 5'-phosphate + Diphosphate (R10339, EC 2.5.1.105). Catalysed by 7,8-dihydropterin-6-yl-methyl-4-(beta-D-ribofuranosyl)aminobenzene 5'-phosphate synthase: psyc5s11_04770, psyc5s11_37240.
Dihydrofolate <=> Folate. Dihydrofolate + NAD+ <=> Folate + NADH + H+ (R02235, EC 1.5.1.3). Catalysed by dihydrofolate reductase: folA_2.
Folate => Tetrahydrofolate. Tetrahydrofolate + 2 NAD+ <=> Folate + 2 NADH + 2 H+ (R00937, EC 1.5.1.3). Catalysed by dihydrofolate reductase: folA_2.
Tetrahydrofolate <=> THF-L-glutamate. ATP + Tetrahydrofolate + L-Glutamate <=> ADP + Orthophosphate + THF-L-glutamate (R00942, EC 6.3.2.17). Catalysed by dihydrofolate synthase / folylpolyglutamate synthase: folC.
Folate => Tetrahydrofolate. Tetrahydrofolate + 2 NADP+ <=> Folate + 2 NADPH + 2 H+ (R00940, EC 1.5.1.3). Catalysed by dihydrofolate reductase: folA_2.
Dihydrofolate <=> Folate. Dihydrofolate + NADP+ <=> Folate + NADPH + H+ (R02236, EC 1.5.1.3). Catalysed by dihydrofolate reductase: folA_2.
Thiamine => 5-(2-Hydroxyethyl)-4-methylthiazole + 4-Amino-5-hydroxymethyl-2-methylpyrimidine. Thiamine + H2O <=> 4-Amino-5-hydroxymethyl-2-methylpyrimidine + 5-(2-Hydroxyethyl)-4-methylthiazole + H+ (R02133, EC 3.5.99.2). Catalysed by thiaminase (transcriptional activator TenA): psyc5s11_14630.
4-Amino-5-hydroxymethyl-2-methylpyrimidine => 4-Amino-2-methyl-5-(phosphooxymethyl)pyrimidine. ATP + 4-Amino-5-hydroxymethyl-2-methylpyrimidine <=> ADP + 4-Amino-2-methyl-5-(phosphooxymethyl)pyrimidine (R03471, EC 2.7.1.49). Catalysed by hydroxymethylpyrimidine/phosphomethylpyrimidine kinase: psyc5s11_09740.
5-(2-Hydroxyethyl)-4-methylthiazole => 4-Methyl-5-(2-phosphooxyethyl)thiazole. ATP + 5-(2-Hydroxyethyl)-4-methylthiazole <=> ADP + 4-Methyl-5-(2-phosphooxyethyl)thiazole (R04448, EC 2.7.1.50). Catalysed by hydroxyethylthiazole kinase: thiM (psyc5s11_09760).
Pyridoxal <=> Pyridoxal phosphate. ATP + Pyridoxal <=> ADP + Pyridoxal phosphate (R00174, EC 2.7.1.35). Catalysed by pyridoxine kinase: psyc5s11_10890.
L-Methionine => S-Adenosyl-L-methionine. Orthophosphate + Diphosphate + S-Adenosyl-L-methionine <=> ATP + L-Methionine + H2O (R00177, EC 2.5.1.6). Catalysed by S-adenosylmethionine synthetase: metK (psyc5s11_05910).
Nicotinate => Nicotinate D-ribonucleotide. Nicotinate D-ribonucleotide + Diphosphate + ADP + Orthophosphate <=> Nicotinate + 5-Phospho-alpha-D-ribose 1-diphosphate + ATP + H2O + H+ (R01724, EC 6.3.4.21). Catalysed by nicotinate phosphoribosyltransferase: psyc5s11_36850.
Cob(I)alamin => Cobamide coenzyme. ATP + Cob(I)alamin <=> Triphosphate + Cobamide coenzyme (R01492, EC 2.5.1.17). Catalysed by cob(I)alamin adenosyltransferase: psyc5s11_37660.
Pyridoxine <=> Pyridoxine phosphate. ATP + Pyridoxine <=> ADP + Pyridoxine phosphate (R01909, EC 2.7.1.35). Catalysed by pyridoxine kinase: psyc5s11_10890.
L-Cysteine => [Enzyme]-S-sulfanylcysteine. [Enzyme]-cysteine + L-Cysteine <=> [Enzyme]-S-sulfanylcysteine + L-Alanine (R07460, EC 2.8.1.7). Catalysed by cysteine desulfurase: nifS (psyc5s11_37170), iscS (psyc5s11_43030).
7,8-Dihydrobiopterin => Tetrahydrobiopterin. Tetrahydrobiopterin + NADP+ <=> 7,8-Dihydrobiopterin + NADPH + H+ (R11765, EC 1.5.1.3). Catalysed by dihydrofolate reductase: folA_2.
THF-polyglutamate <=> THF-polyglutamate. ATP + THF-polyglutamate(n) + L-Glutamate <=> ADP + Orthophosphate + THF-polyglutamate(n+1) (R04241, EC 6.3.2.17). Catalysed by dihydrofolate synthase / folylpolyglutamate synthase: folC.

The pathway described above: Biosynthesis of cofactors - Clostridium gelidum
KEGG pathway cgel01240

## Modules complete in this genome
Adenine ribonucleotide biosynthesis, IMP => ADP,ATP (M00049)
De novo pyrimidine biosynthesis, glutamine (+ PRPP) => UMP (M00051)
Pyrimidine ribonucleotide biosynthesis, UMP => UDP/UTP,CDP/CTP (M00052)
C1-unit interconversion, prokaryotes (M00140)
NAD biosynthesis, aspartate => quinolinate => NAD (M00115)
Pantothenate biosynthesis, valine/L-aspartate => pantothenate (M00119)
Coenzyme A biosynthesis, pantothenate => CoA (M00120)
Cobalamin biosynthesis, cobyrinate a,c-diamide => cobalamin (M00122)
Pyridoxal phosphate biosynthesis, R5P + glyceraldehyde-3P + glutamine => pyridoxal-P (M00916)
